Beta-alanine metabolism in Clostridiales bacterium mt11
Subsystem of AGORA2 Clostridiales bacterium mt11, a genome-scale metabolic model of Clostridiales bacterium mt11, version 2.01. It holds 3 reactions and 1 gene.

reaction | equation | compartment | EC | gene rule | PMID
ABUTD: Aminobutyraldehyde Dehydrogenase | 4-Aminobutanal + H2O + NAD+ => 4-Aminobutanoate + 2 H+ + NADH | cytosol | 1.2.1.-, 1.2.1.19, 1.2.1.3 | BN2005_RS10355 | -
ABUTR: 4-Aminobutyraldehyde:nad[c]+ oxidoreductase | 4-Aminobutanal + H2O + NADP+ <=> 4-Aminobutanoate + 2 H+ + NADPH | cytosol | 1.2.1.3 | BN2005_RS10355 | -
BAMPPALDOX: Beta-Aminopropion Aldehyde:NAD+ Oxidoreductase | beta-Aminopropion aldehyde + H2O + NAD+ => beta-alanine + 2 H+ + NADH | cytosol | - | BN2005_RS10355 | -